A KEGG organism pathway
Organism: Parus major (Great Tit) (Eukaryotes > Animals > Birds > Passeriformes) (part 13 of 13)
The steps and any description are KEGG's general ones. This genome's genes are matched to them by orthology.

Further reactions:
Sialyl-3-paragloboside <=> IV3NeuAc,III3Fuc-nLc4Cer. GDP-L-fucose + Sialyl-3-paragloboside <=> GDP + IV3NeuAc,III3Fuc-nLc4Cer (R06075, EC 2.4.1.-). Catalysed by galactoside alpha-1,3-fucosyltransferase 4: FUT4; galactoside alpha-1,3-fucosyltransferase 7: FUT7 (107211897).
Type IA glycolipid <=> IV2Fuc-Lc4Cer. UDP-N-acetyl-D-galactosamine + IV2Fuc-Lc4Cer <=> UDP + Type IA glycolipid (R06167, EC 2.4.1.40). Catalysed by histo-blood group ABO system transferase: 107215091.
L-Allothreonine <=> Glycine. L-Allothreonine <=> Glycine + Acetaldehyde (R06171, EC 4.1.2.48). Catalysed by threonine aldolase: 107212642.
Type II A antigen <=> IV2Fuc-nLc4Cer. UDP-N-acetyl-D-galactosamine + IV2Fuc-nLc4Cer <=> UDP + Type II A antigen (R06187, EC 2.4.1.40). Catalysed by histo-blood group ABO system transferase: 107215091.
Type IIIH glycolipid <=> Type IIIA glycolipid. UDP-N-acetyl-D-galactosamine + Type IIIH glycolipid <=> UDP + Type IIIA glycolipid (R06197, EC 2.4.1.40). Catalysed by histo-blood group ABO system transferase: 107215091.
20-HETE <=> Arachidonate. Arachidonate + [Reduced NADPH---hemoprotein reductase] + Oxygen <=> 20-HETE + [Oxidized NADPH---hemoprotein reductase] + H2O (R07041, EC 1.14.14.80). Catalysed by long-chain fatty acid omega-monooxygenase: 107203267.
11H-14,15-EETA <=> 15(S)-HPETE. 15(S)-HPETE <=> 11H-14,15-EETA (R07043, EC 1.14.14.1). Catalysed by cytochrome P450 family 2 subfamily C: 107207028, 107212622; cytochrome P450 family 2 subfamily J: 107208256, 107208257.
15(S)-HPETE <=> (15S)-15-Hydroxy-5,8,11-cis-13-trans-eicosatetraenoate. 2 Glutathione + 15(S)-HPETE <=> Glutathione disulfide + (15S)-15-Hydroxy-5,8,11-cis-13-trans-eicosatetraenoate + H2O (R07035, EC 1.11.1.12). Catalysed by phospholipid-hydroperoxide glutathione peroxidase: GPX4.
15(S)-HPETE <=> 15H-11,12-EETA (R07042, EC 1.14.14.1). Catalysed by cytochrome P450 family 2 subfamily C: 107207028, 107212622; cytochrome P450 family 2 subfamily J: 107208256, 107208257.
15H-11,12-EETA <=> 11,12,15-THETA. 15H-11,12-EETA + H2O <=> 11,12,15-THETA (R07044, EC 1.14.14.1). Catalysed by cytochrome P450 family 2 subfamily J: 107208256, 107208257.
11H-14,15-EETA <=> 11,14,15-THETA. 11H-14,15-EETA + H2O <=> 11,14,15-THETA (R07045, EC 1.14.14.1). Catalysed by cytochrome P450 family 2 subfamily J: 107208256, 107208257.
19(S)-HETE <=> Arachidonate. Arachidonate + [Reduced NADPH---hemoprotein reductase] + Oxygen <=> 19(S)-HETE + [Oxidized NADPH---hemoprotein reductase] + H2O (R07046, EC 1.14.14.1, 1.14.14.80). Catalysed by cytochrome P450 family 2 subfamily J: 107208256, 107208257; long-chain fatty acid omega-monooxygenase: 107203267.
9(10)-EpOME <=> Linoleate. Linoleate + Oxygen + NADPH + H+ <=> 9(10)-EpOME + NADP+ + H2O (R07055, EC 1.14.14.1). Catalysed by cytochrome P450 family 2 subfamily C: 107207028, 107212622; cytochrome P450 family 2 subfamily J: 107208256, 107208257; cytochrome P450 family 3 subfamily A: 107210919, 107211377.
12(13)-EpOME <=> Linoleate. Linoleate + Oxygen + NADPH + H+ <=> 12(13)-EpOME + NADP+ + H2O (R07056, EC 1.14.14.1). Catalysed by cytochrome P450 family 2 subfamily C: 107207028, 107212622; cytochrome P450 family 2 subfamily J: 107208256, 107208257; cytochrome P450 family 3 subfamily A: 107210919, 107211377.
1-(1-Alkenyl)-sn-glycero-3-phosphoethanolamine <=> O-1-Alk-1-enyl-2-acyl-sn-glycero-3-phosphoethanolamine. O-1-Alk-1-enyl-2-acyl-sn-glycero-3-phosphoethanolamine + H2O <=> 1-(1-Alkenyl)-sn-glycero-3-phosphoethanolamine + Carboxylate (R07379, EC 3.1.1.4). Catalysed by secretory phospholipase A2: PLA2G12A, PLA2G12B, 107211113, 107211276, PLA2G3, PLA2G1B, PROCA1, 107213517, 107213625, 107213626; phospholipase B1, membrane-associated: PLB1; cytosolic phospholipase A2: 107205355, 107205356, 107205357, 107205985, 107206344, 107206345, 107206346, PLA2G4F, 107206419, PLA2G4A; calcium-independent phospholipase A2: PLA2G6.
1-(1-Alkenyl)-sn-glycero-3-phosphoethanolamine <=> 1-(1-Alkenyl)-sn-glycerol. 1-(1-Alkenyl)-sn-glycero-3-phosphoethanolamine + H2O <=> 1-(1-Alkenyl)-sn-glycerol + Ethanolamine phosphate (R07380, EC 3.1.4.-). Catalysed by ectonucleotide pyrophosphatase/phosphodiesterase family member 6: ENPP6 (107203420).
1-(1-Alkenyl)-sn-glycero-3-phosphoethanolamine <=> 1-(1-Alkenyl)-sn-glycero-3-phosphate. 1-(1-Alkenyl)-sn-glycero-3-phosphoethanolamine + H2O <=> 1-(1-Alkenyl)-sn-glycero-3-phosphate + Ethanolamine (R07388, EC 3.1.4.39). Catalysed by ectonucleotide pyrophosphatase/phosphodiesterase family member 2: ENPP2 (107200576); lysophospholipase D: GDPD1 (107212980).
9-cis-Retinal <=> 9-cis-Retinoic acid. 9-cis-Retinal + Oxygen + H2O <=> 9-cis-Retinoic acid + Hydrogen peroxide (R08384, EC 1.2.3.1). Catalysed by aldehyde oxidase: AOX1.
9-cis-Retinal <=> 9-cis-Retinoic acid. 9-cis-Retinal + NAD+ + H2O <=> 9-cis-Retinoic acid + NADH + H+ (R08385, EC 1.2.1.36). Catalysed by retinal dehydrogenase: ALDH1A2, ALDH1A3, ALDH1A1.
9-cis-Retinol <=> 9-cis-Retinal. 9-cis-Retinol + NADP+ <=> 9-cis-Retinal + NADPH + H+ (R08383, EC 1.1.1.-). Catalysed by retinol dehydrogenase 12: 107205238.
Allopregnanolone <=> 5alpha-Pregnane-3alpha,17alpha-diol-20-one. Allopregnanolone + [Reduced NADPH---hemoprotein reductase] + Oxygen <=> 5alpha-Pregnane-3alpha,17alpha-diol-20-one + [Oxidized NADPH---hemoprotein reductase] + H2O (R13213, EC 1.14.14.19). Catalysed by steroid 17alpha-monooxygenase / 17alpha-hydroxyprogesterone deacetylase: 107206790.
N-Acetyl-D-galactosamine <=> N-Acetyl-alpha-D-galactosamine 1-phosphate. N-Acetyl-D-galactosamine + ATP <=> N-Acetyl-alpha-D-galactosamine 1-phosphate + ADP (R08967, EC 2.7.1.157). Catalysed by N-acetylgalactosamine kinase: GALK2 (107209247).
Links Long-chain acyl-CoA and CoA. Long-chain acyl-CoA + H2O <=> Long-chain fatty acid + CoA (R09450, EC 3.1.2.2). Catalysed by acyl-coenzyme A thioesterase 1/2/4: 107205360, 107205487, 107205488, 107205986; acyl-coenzyme A thioesterase 7: ACOT7; acyl-coenzyme A thioesterase MBLAC2: MBLAC2 (107198282).
Phosphatidylinositol-3,4,5-trisphosphate <=> 1-Phosphatidyl-1D-myo-inositol 3,4-bisphosphate. Phosphatidylinositol-3,4,5-trisphosphate + H2O <=> 1-Phosphatidyl-1D-myo-inositol 3,4-bisphosphate + Orthophosphate (R09827, EC 3.1.3.36, 3.1.3.86). Catalysed by inositol polyphosphate 5-phosphatase INPP5B/F: OCRL, INPP5B; phosphatidylinositol-3,4,5-trisphosphate 5-phosphatase 1: INPP5D (107208645); phosphatidylinositol-3,4,5-trisphosphate 5-phosphatase 2: 107203647, INPPL1 (107212504); inositol polyphosphate 5-phosphatase INPP5E: INPP5E; synaptojanin: SYNJ2, SYNJ1.
Leukotriene C4 <=> Leukotriene D4. Leukotriene C4 + H2O <=> Leukotriene D4 + L-Glutamate (R09875, EC 3.4.19.14). Catalysed by gamma-glutamyltranspeptidase / glutathione hydrolase / leukotriene-C4 hydrolase: GGT1, GGT5.
2,3-Epoxymenaquinone <=> Menaquinol. 2,3-Epoxymenaquinone + Gla protein + H2O <=> Menaquinol + Gla protein precursor + CO2 + Oxygen (R09991, EC 4.1.1.90). Catalysed by vitamin K-dependent gamma-carboxylase: GGCX.
2,3-Epoxymenaquinone <=> Menaquinone. 2,3-Epoxymenaquinone + Dithiothreitol <=> Menaquinone + Oxidized dithiothreitol + H2O (R09992, EC 1.17.4.4). Catalysed by vitamin-K-epoxide reductase (warfarin-sensitive): VKORC1L1.
Linamarin <=> Acetone cyanohydrin. Linamarin + H2O <=> Acetone cyanohydrin + beta-D-Glucose (R10040, EC 3.2.1.21). Catalysed by beta-glucosidase: 107214105.
N-Acetylaspartylglutamylglutamate <=> N-Acetylaspartylglutamate. N-Acetylaspartylglutamylglutamate + H2O <=> N-Acetylaspartylglutamate + L-Glutamate (R10688, EC 3.4.17.21). Catalysed by glutamate carboxypeptidase II (folate hydrolase 1): 107211745.
N-Acetylaspartylglutamate <=> N-Acetyl-L-aspartate. ATP + N-Acetyl-L-aspartate + L-Glutamate <=> ADP + Orthophosphate + N-Acetylaspartylglutamate (R10678, EC 6.3.2.41). Catalysed by beta-citrylglutamate/N-acetylaspartylglutamate synthase: RIMKLB.
N-Acetylaspartylglutamate <=> N-Acetyl-L-aspartate. N-Acetylaspartylglutamate + H2O <=> N-Acetyl-L-aspartate + L-Glutamate (R10687, EC 3.4.17.21). Catalysed by glutamate carboxypeptidase II (folate hydrolase 1): 107211745.
Very-long-chain (3R)-3-hydroxyacyl-CoA <=> Very-long-chain 3-oxoacyl-CoA. Very-long-chain (3R)-3-hydroxyacyl-CoA + NADP+ <=> Very-long-chain 3-oxoacyl-CoA + NADPH + H+ (R10826, EC 1.1.1.330). Catalysed by 17beta-estradiol 17-dehydrogenase / very-long-chain 3-oxoacyl-CoA reductase: HSD17B12.
Very-long-chain (3R)-3-hydroxyacyl-CoA <=> Very-long-chain trans-2,3-dehydroacyl-CoA. Very-long-chain (3R)-3-hydroxyacyl-CoA <=> Very-long-chain trans-2,3-dehydroacyl-CoA + H2O (R10827, EC 4.2.1.134). Catalysed by very-long-chain (3R)-3-hydroxyacyl-CoA dehydratase: HACD1 (107200738), HACD2 (107207646), HACD3 (107209216), HACD4 (107216251).
1-Phosphatidyl-1D-myo-inositol 3,5-bisphosphate <=> 1-Phosphatidyl-1D-myo-inositol 5-phosphate. 1-Phosphatidyl-1D-myo-inositol 3,5-bisphosphate + H2O <=> 1-Phosphatidyl-1D-myo-inositol 5-phosphate + Orthophosphate (R10928, EC 3.1.3.95). Catalysed by myotubularin: MTM1; myotubularin-related protein 1/2: MTMR2 (107203305), MTMR1 (107203728); myotubularin-related protein 3/4: MTMR3 (107211658), MTMR4 (107212904); myotubularin-related protein 6/7/8: MTMR7 (107203105), MTMR8 (107203999), MTMR6 (107208489); myotubularin-related protein 14: MTMR14 (107210220).
1-Phosphatidyl-1D-myo-inositol 5-phosphate <=> 1-Phosphatidyl-D-myo-inositol 4,5-bisphosphate. ATP + 1-Phosphatidyl-1D-myo-inositol 5-phosphate <=> ADP + 1-Phosphatidyl-D-myo-inositol 4,5-bisphosphate (R05803, EC 2.7.1.149). Catalysed by 1-phosphatidylinositol-5-phosphate 4-kinase: PIP4K2A (107198289), PIP4K2B (107198819), 107199398.
(S)-2-Aminobutanoate <=> 2-Oxobutanoate. (S)-2-Aminobutanoate + 2-Oxoglutarate <=> 2-Oxobutanoate + L-Glutamate (R10991, EC 2.6.1.42). Catalysed by branched-chain amino acid aminotransferase: 107199047, BCAT1.
(S)-2-Aminobutanoate <=> 2-Oxobutanoate. L-Alanine + 2-Oxobutanoate <=> Pyruvate + (S)-2-Aminobutanoate (R10992, EC 2.6.1.44). Catalysed by alanine-glyoxylate transaminase / (R)-3-amino-2-methylpropionate-pyruvate transaminase: AGXT2.
(S)-2-Aminobutanoate <=> gamma-L-Glutamyl-L-2-aminobutyrate. ATP + L-Glutamate + (S)-2-Aminobutanoate <=> ADP + Orthophosphate + gamma-L-Glutamyl-L-2-aminobutyrate (R10993, EC 6.3.2.2). Catalysed by glutamate---cysteine ligase catalytic subunit: GCLC; glutamate---cysteine ligase regulatory subunit: GCLM.
gamma-L-Glutamyl-L-2-aminobutyrate <=> Ophthalmate. ATP + gamma-L-Glutamyl-L-2-aminobutyrate + Glycine <=> ADP + Orthophosphate + Ophthalmate (R10994, EC 6.3.2.3). Catalysed by glutathione synthase: GSS.
1-Phosphatidyl-1D-myo-inositol 3,5-bisphosphate <=> 1-Phosphatidyl-1D-myo-inositol 3-phosphate. 1-Phosphatidyl-1D-myo-inositol 3,5-bisphosphate + H2O <=> 1-Phosphatidyl-1D-myo-inositol 3-phosphate + Orthophosphate (R12124, EC 3.1.3.-). Catalysed by phosphatidylinositol 3,5-bisphosphate 5-phosphatase: FIG4 (107201638).
Polyprenol <=> Dolichol. Dolichol + NADP+ <=> Polyprenol + NADPH + H+ (R12299, EC 1.3.1.94). Catalysed by 3-oxo-5-alpha-steroid 4-dehydrogenase 3 / polyprenol reductase: SRD5A3.
Dolichol <=> Dolichyl phosphate. CTP + Dolichol <=> CDP + Dolichyl phosphate (R01018, EC 2.7.1.108). Catalysed by dolichol kinase: DOLK (109022351).
Dolichol <=> Dolichal. Dolichol + NADP+ <=> Dolichal + NADPH + H+ (R13403, EC 1.1.1.441). Catalysed by polyprenol dehydrogenase [NAD(P)H]: DHRSX (107203421).
Dolichal <=> ditrans,polycis-Polyprenal. Dolichal + NADP+ <=> ditrans,polycis-Polyprenal + NADPH + H+ (R13444, EC 1.3.1.94). Catalysed by 3-oxo-5-alpha-steroid 4-dehydrogenase 3 / polyprenol reductase: SRD5A3.
C22972 <=> C22966 + Hexadecanoic acid. C22972 + H2O <=> C22966 + Hexadecanoic acid (R12687, EC 3.-.-.-). Catalysed by GPI inositol-deacylase: PGAP1.
Daidzin <=> Daidzein. Daidzin + H2O <=> Daidzein + beta-D-Glucose (R13051, EC 3.2.1.21). Catalysed by beta-glucosidase: 107214105.
Globo-H <=> Globo-A. Globo-H + UDP-N-acetyl-D-galactosamine <=> Globo-A + UDP (R13171, EC 2.4.1.40). Catalysed by histo-blood group ABO system transferase: 107215091.
Globo-H <=> Globo-B. Globo-H + UDP-D-galactose <=> Globo-B + UDP (R13172, EC 2.4.1.37). Catalysed by histo-blood group ABO system transferase: 107215091.
5alpha-Pregnane-3,20-dione <=> 5alpha-Pregnan-17alpha-ol-3,20-dione. 5alpha-Pregnane-3,20-dione + [Reduced NADPH---hemoprotein reductase] + Oxygen <=> 5alpha-Pregnan-17alpha-ol-3,20-dione + [Oxidized NADPH---hemoprotein reductase] + H2O (R13212, EC 1.14.14.19). Catalysed by steroid 17alpha-monooxygenase / 17alpha-hydroxyprogesterone deacetylase: 107206790.
Polyprenol <=> ditrans,polycis-Polyprenal. Polyprenol + NAD+ <=> ditrans,polycis-Polyprenal + NADH + H+ (R13402, EC 1.1.1.441). Catalysed by polyprenol dehydrogenase [NAD(P)H]: DHRSX.
21-Deoxycortisol <=> 11beta-Hydroxyandrost-4-ene-3,17-dione. 21-Deoxycortisol + [Reduced NADPH---hemoprotein reductase] + Oxygen <=> 11beta-Hydroxyandrost-4-ene-3,17-dione + Acetate + [Oxidized NADPH---hemoprotein reductase] + H2O (R13460, EC 1.14.14.32). Catalysed by steroid 17alpha-monooxygenase / 17alpha-hydroxyprogesterone deacetylase: 107206790.
Acyl-[acyl-carrier protein] + Malonyl-[acyl-carrier protein] <=> 3-Oxoacyl-[acyl-carrier protein] + CO2 + Acyl-carrier protein (R02768, EC 2.3.1.179). Catalysed by 3-oxoacyl-[acyl-carrier-protein] synthase II: OXSM.

Other genes on the map:
107209600: cytochrome b-c1 complex subunit Rieske, mitochondrial [K00411; EC 7.1.1.8]
CYTB (39089567): cytochrome b [K00412]
107210449: cytochrome b-c1 complex subunit 1, mitochondrial [K00414]
107211220: cytochrome b-c1 complex subunit 2, mitochondrial [K00415]
107208290: cytochrome b-c1 complex subunit 6, mitochondrial [K00416]
107200505: cytochrome b-c1 complex subunit 7 [K00417]
107210669: cytochrome b-c1 complex subunit 8 [K00418]
107211746: cytochrome b-c1 complex subunit 9 [K00419]
SCD5 (107203089): stearoyl-CoA desaturase 5 [K00507; EC 1.14.19.1]
SCD (107207092): acyl-CoA desaturase [K00507; EC 1.14.19.1]
107212820: galactosylgalactosylxylosylprotein 3-beta-glucuronosyltransferase 1-like isoform X1 [K00735; EC 2.4.1.135]
B3GAT1 (107214391): galactosylgalactosylxylosylprotein 3-beta-glucuronosyltransferase 1 isoform X1 [K00735; EC 2.4.1.135]
ST6GAL2 (107211419): beta-galactoside alpha-2,6-sialyltransferase 2 [K00779; EC 2.4.3.1]
ATP4B (107200428): potassium-transporting ATPase subunit beta [K01543; EC 7.2.2.19]
ATP12A (107214473): potassium-transporting ATPase alpha chain 2 [K01544; EC 7.2.2.19]
GLCE (107209523): LOW QUALITY PROTEIN: D-glucuronyl C5-epimerase [K01793; EC 5.1.3.17]
ATP8 (39089586): ATP synthase F0 subunit 8 [K02125]
ATP6 (39089561): ATP synthase F0 subunit 6 [K02126]
ATP5PB (107214845): ATP synthase F(0) complex subunit B1, mitochondrial [K02127]
ATP5MC2 (107198734): ATP synthase F(0) complex subunit C2, mitochondrial isoform X2 [K02128]
ATP5MC3 (107207816): ATP synthase F(0) complex subunit C3, mitochondrial [K02128]
ATP5ME (107198344): ATP synthase subunit e, mitochondrial [K02129]
ATP5MF (107211231): ATP synthase subunit f, mitochondrial [K02130]
ATP5PF (107204938): ATP synthase-coupling factor 6, mitochondrial [K02131]
ATP5F1A (107216423): ATP synthase subunit alpha, mitochondrial [K02132]
ATP5F1B (107198563): ATP synthase subunit beta, mitochondrial [K02133; EC 7.1.2.2]
ATP5F1D (107215613): ATP synthase subunit delta, mitochondrial [K02134]
ATP5F1E (107213250): ATP synthase subunit epsilon, mitochondrial [K02135]
ATP5F1C (107204726): ATP synthase subunit gamma, mitochondrial isoform X1 [K02136]
ATP5PO (107202560): ATP synthase subunit O, mitochondrial [K02137]
ATP5PD (107212545): ATP synthase subunit d, mitochondrial [K02138]
ATP5MG (107214459): ATP synthase subunit g, mitochondrial [K02140]
ATP6V1H (107200466): V-type proton ATPase subunit H isoform X1 [K02144]
ATP6V1A (107208653): V-type proton ATPase catalytic subunit A [K02145; EC 7.1.2.2]
ATP6V0D2 (107199581): V-type proton ATPase subunit d 2 isoform X1 [K02146]
ATP6V0D1 (107209831): V-type proton ATPase subunit d 1 isoform X1 [K02146]
ATP6V1B2 (107213978): V-type proton ATPase subunit B, brain isoform [K02147]
ATP6V1C1 (107200478): V-type proton ATPase subunit C 1 isoform X1 [K02148]
ATP6V1C2 (107201617): V-type proton ATPase subunit C 2 [K02148]
ATP6V1D (107205972): V-type proton ATPase subunit D [K02149]
ATP6V1E1 (107205080): V-type proton ATPase subunit E 1 [K02150]
ATP6V1F (107198768): V-type proton ATPase subunit F [K02151]
ATP6V1G3 (107208403): V-type proton ATPase subunit G 3 [K02152]
ATP6V1G1 (107212203): V-type proton ATPase subunit G 1 [K02152]
107206692: V-type proton ATPase subunit e 2 [K02153]
ATP6V0E1 (107210831): V-type proton ATPase subunit e 1 [K02153]
ATP6V0A4 (107204916): V-type proton ATPase 116 kDa subunit a isoform X1 [K02154]
TCIRG1 (107206490): V-type proton ATPase 116 kDa subunit a isoform X1 [K02154]
ATP6V0A2 (107211844): V-type proton ATPase 116 kDa subunit a isoform X1 [K02154]
ATP6V0A1 (107215116): V-type proton ATPase 116 kDa subunit a isoform X8 [K02154]
ATP6V0C (107211172): V-type proton ATPase 16 kDa proteolipid subunit [K02155]
COX1 (39089583): cytochrome c oxidase subunit I [K02256; EC 7.1.1.9]
107212516: cytochrome c oxidase assembly protein COX11, mitochondrial [K02258]
107207730: cytochrome c oxidase copper chaperone [K02260]
COX2 (39089585): cytochrome c oxidase subunit II [K02261]
COX3 (39089562): cytochrome c oxidase subunit III [K02262]
107210061: cytochrome c oxidase subunit 4 isoform 1, mitochondrial isoform X1 [K02263]
107209173: cytochrome c oxidase subunit 5A, mitochondrial [K02264]
107213889: cytochrome c oxidase subunit 5B, mitochondrial [K02265]
107211853: cytochrome c oxidase subunit 6A1, mitochondrial [K02266]
107199831: cytochrome c oxidase subunit 6C [K02268]
COX7A2L (107202349): cytochrome c oxidase subunit 7A-related protein, mitochondrial isoform X1 [K02270]
107202622: cytochrome c oxidase subunit 7A2, mitochondrial [K02270]
107203841: cytochrome c oxidase subunit 7B, mitochondrial [K02271]
107215722: cytochrome c oxidase subunit 7C, mitochondrial [K02272]
GNPDA2 (107203132): glucosamine-6-phosphate isomerase 2 isoform X1 [K02564; EC 3.5.99.6]
GNPDA1 (107210834): glucosamine-6-phosphate isomerase 1 isoform X1 [K02564; EC 3.5.99.6]
NDST1 (107210841): bifunctional heparan sulfate N-deacetylase/N-sulfotransferase 1 [K02576; EC 3.5.1.-, 2.8.2.8]
NDST2 (107206751): bifunctional heparan sulfate N-deacetylase/N-sulfotransferase 2 [K02577; EC 3.5.1.-, 2.8.2.8]
107203505: bifunctional heparan sulfate N-deacetylase/N-sulfotransferase 3 [K02578; EC 3.5.1.-, 2.8.2.8]
107203289: bifunctional heparan sulfate N-deacetylase/N-sulfotransferase 4 [K02579; EC 3.5.1.-, 2.8.2.8]
SLC33A1 (107209004): acetyl-coenzyme A transporter 1 isoform X1 [K03372; EC 2.3.1.-]
ATP6V0B (107208265): V-type proton ATPase 21 kDa proteolipid subunit isoform X3 [K03661]
ATP6AP1 (107205000): V-type proton ATPase subunit S1 [K03662]
ST3GAL6 (107210567): type 2 lactosamine alpha-2,3-sialyltransferase isoform X1 [K03792; EC 2.4.3.6]
NDUFS4 (107216357): NADH dehydrogenase [ubiquinone] iron-sulfur protein 4, mitochondrial [K03937]
NDUFS5 (107214100): NADH dehydrogenase [ubiquinone] iron-sulfur protein 5 [K03938]
NDUFS6 (107200764): NADH dehydrogenase [ubiquinone] iron-sulfur protein 6, mitochondrial [K03939]
NDUFV3 (107211269): NADH dehydrogenase [ubiquinone] flavoprotein 3, mitochondrial isoform X1 [K03944]
NDUFA1 (107204009): NADH dehydrogenase [ubiquinone] 1 alpha subcomplex subunit 1 [K03945]
NDUFA2 (107210617): NADH dehydrogenase [ubiquinone] 1 alpha subcomplex subunit 2 [K03946]
COXFA4L2 (107198612): NADH dehydrogenase [ubiquinone] 1 alpha subcomplex subunit 4-like 2 [K03948]
COXFA4 (107200930): cytochrome c oxidase subunit NDUFA4 [K03948]
NDUFA5 (107205057): NADH dehydrogenase [ubiquinone] 1 alpha subcomplex subunit 5 [K03949]
NDUFA6 (107204591): NADH dehydrogenase [ubiquinone] 1 alpha subcomplex subunit 6 [K03950]
NDUFA7 (107215606): NADH dehydrogenase [ubiquinone] 1 alpha subcomplex subunit 7 [K03951]
NDUFA8 (107212222): NADH dehydrogenase [ubiquinone] 1 alpha subcomplex subunit 8 [K03952]
NDUFA9 (107205107): NADH dehydrogenase [ubiquinone] 1 alpha subcomplex subunit 9, mitochondrial isoform X1 [K03953]
NDUFA10 (107207635): NADH dehydrogenase [ubiquinone] 1 alpha subcomplex subunit 10, mitochondrial isoform X1 [K03954]
NDUFAB1 (107210933): acyl carrier protein, mitochondrial [K03955]
NDUFA11 (107215639): NADH dehydrogenase [ubiquinone] 1 alpha subcomplex subunit 11 [K03956]
NDUFB1 (107206067): NADH dehydrogenase [ubiquinone] 1 beta subcomplex subunit 1 [K03957]
NDUFB2 (107204195): NADH dehydrogenase [ubiquinone] 1 beta subcomplex subunit 2, mitochondrial [K03958]
NDUFB3 (107207335): NADH dehydrogenase [ubiquinone] 1 beta subcomplex subunit 3 [K03959]
NDUFB4 (107210661): NADH dehydrogenase [ubiquinone] 1 beta subcomplex subunit 4 [K03960]
NDUFB5 (107208527): NADH dehydrogenase [ubiquinone] 1 beta subcomplex subunit 5, mitochondrial [K03961]
NDUFB6 (107210941): NADH dehydrogenase [ubiquinone] 1 beta subcomplex subunit 6 [K03962]
NDUFB7 (107198839): NADH dehydrogenase [ubiquinone] 1 beta subcomplex subunit 7 [K03963]
NDUFB8 (107206503): NADH dehydrogenase [ubiquinone] 1 beta subcomplex subunit 8, mitochondrial [K03964]
NDUFB9 (107216194): NADH dehydrogenase [ubiquinone] 1 beta subcomplex subunit 9 [K03965]
NDUFB10 (107211410): NADH dehydrogenase [ubiquinone] 1 beta subcomplex subunit 10 [K03966]
NDUFC1 (107203277): NADH dehydrogenase [ubiquinone] 1 subunit C1, mitochondrial [K03967]
107203071: NADH dehydrogenase [ubiquinone] 1 subunit C2-like [K03968]
PIGK (107207998): GPI-anchor transamidase isoform X1 [K05290]
PIGS (107213008): GPI transamidase component PIG-S [K05291]
PIGT (107213276): GPI transamidase component PIG-T isoform X1 [K05292]
PIGU (107213409): phosphatidylinositol glycan anchor biosynthesis class U protein isoform X1 [K05293]
107200910: cytochrome c [K08738]
B4GALNT3 (107204887): beta-1,4-N-acetylgalactosaminyltransferase 3 [K09656; EC 2.4.1.244]
B4GALNT4 (107206466): N-acetyl-beta-glucosaminyl-glycoprotein 4-beta-N-acetylgalactosaminyltransferase 1 [K09657; EC 2.4.1.244]
CHST8 (107210005): carbohydrate sulfotransferase 8 isoform X1 [K09672; EC 2.8.2.-]
CHST9 (107200383): carbohydrate sulfotransferase 9 isoform X1 [K09673; EC 2.8.2.-]
107206289: carbohydrate sulfotransferase 9-like [K09673; EC 2.8.2.-]
CHST10 (107207354): carbohydrate sulfotransferase 10 [K09674; EC 2.8.2.-]
B3GAT2 (107201433): galactosylgalactosylxylosylprotein 3-beta-glucuronosyltransferase 2 [K10157; EC 2.4.1.135]
107205341: acyl-CoA (8-3)-desaturase-like [K10224; EC 1.14.19.44]
107205403: acyl-CoA (8-3)-desaturase [K10224; EC 1.14.19.44]
107205404: acyl-CoA (8-3)-desaturase-like [K10224; EC 1.14.19.44]
NDUFA12 (107204396): NADH dehydrogenase [ubiquinone] 1 alpha subcomplex subunit 12 [K11352]
PDHX (107205796): pyruvate dehydrogenase protein X component, mitochondrial [K13997]
107210275: 6-phosphofructo-2-kinase/fructose-2, 6-bisphosphatase 4 isoform X1 [K19030; EC 2.7.1.105, 3.1.3.46]

This pathway is Metabolic pathways - Parus major (Great Tit).
KEGG pathway pmaj01100

Modules complete in this genome:
Steroid hormone biosynthesis, cholesterol => pregnenolone => progesterone (M00107)
C19/C18-Steroid hormone biosynthesis, pregnenolone => androstenedione => estrone (M00110)
Serine biosynthesis, glycerate-3P => serine (M00020)
GABA (gamma-Aminobutyrate) shunt (M00027)
Thyroid hormone biosynthesis, tyrosine => triiodothyronine/thyroxine (M00043)
Urea cycle (M00029)
Methionine degradation (M00035)
Ubiquinone biosynthesis, eukaryotes, 4-hydroxybenzoate + polyprenyl-PP => ubiquinone (M00128)
Pyrimidine degradation, uracil => beta-alanine, thymine => 3-aminoisobutanoate (M00046)
Adenine ribonucleotide biosynthesis, IMP => ADP,ATP (M00049)
Guanine ribonucleotide biosynthesis, IMP => GDP,GTP (M00050)
Pyrimidine ribonucleotide biosynthesis, UMP => UDP/UTP,CDP/CTP (M00052)
Inositol phosphate metabolism, PI=> PIP2 => Ins(1,4,5)P3 => Ins(1,3,4,5)P4 (M00130)
Inositol phosphate metabolism, Ins(1,3,4)P3 => phytate (M00132)
Polyamine biosynthesis, arginine => ornithine => putrescine (M00134)
Lysine degradation, lysine => saccharopine => acetoacetyl-CoA (M00032)
Deoxyribonucleotide biosynthesis, ADP/GDP/CDP/UDP => dATP/dGTP/dCTP/dUTP (M00053)
beta-Oxidation, acyl-CoA synthesis (M00086)
GABA biosynthesis, eukaryotes, putrescine => GABA (M00135)
GPI-anchor biosynthesis, core oligosaccharide (M00065)
Lactosylceramide biosynthesis (M00066)
C1-unit interconversion, eukaryotes (M00141)
NADH:ubiquinone oxidoreductase, mitochondria (M00142)
N-glycan precursor biosynthesis (M00055)
Glycosaminoglycan biosynthesis, chondroitin sulfate backbone (M00058)
Glycosaminoglycan biosynthesis, heparan sulfate backbone (M00059)
Cysteine biosynthesis, homocysteine + serine => cysteine (M00338)
Melatonin biosynthesis, animals, tryptophan => serotonin => melatonin (M00037)
Tryptophan metabolism, tryptophan => kynurenine => 2-aminomuconate (M00038)
Tyrosine degradation, tyrosine => homogentisate (M00044)
Histidine degradation, histidine => N-formiminoglutamate => glutamate (M00045)
Creatine pathway (M00047)
Citrate cycle, first carbon oxidation, oxaloacetate => 2-oxoglutarate (M00010)
Glycolysis, core module involving three-carbon compounds (M00002)
Gluconeogenesis, oxaloacetate => fructose-6P (M00003)
Pentose phosphate pathway (Pentose phosphate cycle) (M00004)
PRPP biosynthesis, ribose-5P => PRPP (M00005)
Pentose phosphate pathway, oxidative phase, glucose-6P => ribulose-5P (M00006)
Glycolysis (Embden-Meyerhof pathway), glucose => pyruvate (M00001)
Glutathione biosynthesis, glutamate => glutathione (M00118)
Fatty acid elongation in endoplasmic reticulum (M00415)
Pentose phosphate pathway, non-oxidative phase, fructose-6P => ribose-5P (M00007)
Cholecalciferol biosynthesis (M00103)
Glucuronate pathway (uronate pathway) (M00014)
Proline biosynthesis, glutamate => proline (M00015)
Coenzyme A biosynthesis, pantothenate => CoA (M00120)
C5 isoprenoid biosynthesis, mevalonate pathway (M00095)
Acylglycerol degradation (M00098)
Sphingosine biosynthesis (M00099)
Sphingosine degradation (M00100)
Propanoyl-CoA metabolism, propanoyl-CoA => succinyl-CoA (M00741)
UDP-Glc biosynthesis, Glc => UDP-Glc (M00549)
Betaine biosynthesis, choline => betaine (M00555)
Glycine cleavage system (M00621)
Galactose degradation, Leloir pathway, galactose => alpha-D-glucose-1P (M00632)
UDP-Gal biosynthesis, Gal => UDP-Gal (M00554)
Sulfoglycolipids biosynthesis, ceramide/1-alkyl-2-acylglycerol => sulfatide/seminolipid (M00067)
Glycosphingolipid biosynthesis, globo-series, LacCer => Gb4Cer (M00068)
Glycosphingolipid biosynthesis, ganglio series, LacCer => GT3 (M00069)
Glycosphingolipid biosynthesis, lacto-series, LacCer => Lc4Cer (M00070)
Glycosphingolipid biosynthesis, neolacto-series, LacCer => nLc4Cer (M00071)
N-glycosylation by oligosaccharyltransferase (M00072)
N-glycan biosynthesis, complex type (M00075)
Dermatan sulfate degradation (M00076)
Chondroitin sulfate degradation (M00077)
F-type ATPase, eukaryotes (M00158)
V-type ATPase, eukaryotes (M00160)
Heparan sulfate degradation (M00078)
Keratan sulfate degradation (M00079)
Fatty acid biosynthesis, initiation (M00082)
Fatty acid biosynthesis, elongation (M00083)
Pyruvate oxidation, pyruvate => acetyl-CoA (M00307)
Fatty acid elongation in mitochondria (M00085)
beta-Oxidation (M00087)
Triacylglycerol biosynthesis (M00089)
Phosphatidylcholine (PC) biosynthesis, choline => PC (M00090)
Phosphatidylcholine (PC) biosynthesis, PE => PC (M00091)
Phosphatidylethanolamine (PE) biosynthesis, ethanolamine => PE (M00092)
Ceramide biosynthesis (M00094)
beta-Oxidation, peroxisome, VLCFA (M00861)
Heme biosynthesis, animals and fungi, glycine => heme (M00868)
Tetrahydrobiopterin biosynthesis, GTP => BH4 (M00842)
Arginine biosynthesis, ornithine => arginine (M00844)
Glycogen degradation, glycogen => glucose-6P (M00855)
Glycogen biosynthesis, glucose-1P => glycogen/starch (M00854)
Lipoic acid biosynthesis, eukaryotes, octanoyl-ACP => dihydrolipoyl-H (M00882)
Lipoic acid biosynthesis, animals and bacteria, octanoyl-ACP => dihydrolipoyl-H => dihydrolipoyl-E2 (M00883)
UDP-GlcNAc biosynthesis, eukaryotes, Fru-6P => UDP-GlcNAc (M00892)
beta-Oxidation, peroxisome, tri/dihydroxycholestanoyl-CoA => choloyl/chenodeoxycholoyl-CoA (M00862)
Pyrimidine deoxyribonucleotide biosynthesis, UDP => dTTP (M00938)
Proline degradation, proline => glutamate (M00970)
Proline metabolism (M00972)
Guanine ribonucleotide degradation, GMP => Urate (M00959)
CMP-Neu5Ac/Neu5Gc biosynthesis, animals, UDP-GlcNAc => CMP-Neu5Ac => CMP-Neu5Gc (M00955)
Betaine metabolism, animals, betaine => glycine (M00974)
Adenine ribonucleotide degradation, AMP => Urate (M00958)
GDP-L-Fuc biosynthesis, GDP-Man => GDP-L-Fuc (M01016)
GDP-Man biosynthesis, Man => GDP-Man (M01015)
GDP-L-Fuc biosynthesis, L-Fuc => GDP-L-Fuc (M01001)
GDP-Man biosynthesis, Fru-6P => GDP-Man (M01000)
C19-Steroid hormone biosynthesis, pregnenolone => testosterone => dihydrotestosterone (M00976)

Related pathways:
Glycolysis / Gluconeogenesis; Citrate cycle (TCA cycle); Pentose phosphate pathway; Pentose and glucuronate interconversions; Fructose and mannose metabolism; Galactose metabolism; Ascorbate and aldarate metabolism; Fatty acid biosynthesis; Fatty acid elongation; Fatty acid degradation; Steroid biosynthesis; Primary bile acid biosynthesis; Ubiquinone and other terpenoid-quinone biosynthesis; Steroid hormone biosynthesis; Oxidative phosphorylation; Arginine biosynthesis; Purine metabolism; Caffeine metabolism; Pyrimidine metabolism; Alanine, aspartate and glutamate metabolism; Glycine, serine and threonine metabolism; Cysteine and methionine metabolism; Valine, leucine and isoleucine degradation; Valine, leucine and isoleucine biosynthesis; Lysine degradation; Arginine and proline metabolism; Histidine metabolism; Tyrosine metabolism; Phenylalanine metabolism; Tryptophan metabolism; Phenylalanine, tyrosine and tryptophan biosynthesis; beta-Alanine metabolism; Taurine and hypotaurine metabolism; Phosphonate and phosphinate metabolism; Selenocompound metabolism; D-Amino acid metabolism; Glutathione metabolism; Starch and sucrose metabolism; N-Glycan biosynthesis; Other glycan degradation; Mucin type O-glycan biosynthesis; Various types of N-glycan biosynthesis; Other types of O-glycan biosynthesis; Mannose type O-glycan biosynthesis; Amino sugar and nucleotide sugar metabolism; Neomycin, kanamycin and gentamicin biosynthesis; Glycosaminoglycan degradation; Glycosaminoglycan biosynthesis - chondroitin sulfate / dermatan sulfate; Glycosaminoglycan biosynthesis - keratan sulfate; Glycosaminoglycan biosynthesis - heparan sulfate / heparin; Biosynthesis of various nucleotide sugars; Glycerolipid metabolism; Inositol phosphate metabolism; Glycosylphosphatidylinositol (GPI)-anchor biosynthesis; Glycerophospholipid metabolism; Ether lipid metabolism; Arachidonic acid metabolism; Linoleic acid metabolism; alpha-Linolenic acid metabolism; Sphingolipid metabolism; Glycosphingolipid biosynthesis - lacto and neolacto series; Glycosphingolipid biosynthesis - globo and isoglobo series; Glycosphingolipid biosynthesis - ganglio series; Pyruvate metabolism; Glyoxylate and dicarboxylate metabolism; Propanoate metabolism; Butanoate metabolism; C5-Branched dibasic acid metabolism; One carbon pool by folate; Thiamine metabolism; Riboflavin metabolism; Vitamin B6 metabolism; Nicotinate and nicotinamide metabolism; Pantothenate and CoA biosynthesis; Biotin metabolism; Lipoic acid metabolism; Folate biosynthesis; Retinol metabolism; Porphyrin metabolism; Terpenoid backbone biosynthesis; Nitrogen metabolism; Sulfur metabolism; Metabolism of xenobiotics by cytochrome P450; Drug metabolism - cytochrome P450; Drug metabolism - other enzymes; Biosynthesis of unsaturated fatty acids
